Polyketide sugar unit biosynthesis - Synechococcus sp. NB0720_010
KEGG pathway syno00523
Organism: Synechococcus sp. NB0720_010 (Prokaryotes > Bacteria > Cyanobacteriota > Synechococcus)
Genes are placed on KEGG's reference pathway by orthology. The organism may not use every step.
Only part of this genome's gene assignments is listed here.
Class: Metabolism > Metabolism of terpenoids and polyketides

dTDP-L-Rha biosynthesis, Glc-1P => dTDP-L-Rha (module M00793, complete in this genome):
1) D-Glucose 1-phosphate => dTDP-glucose. dTTP + D-Glucose 1-phosphate <=> Diphosphate + dTDP-glucose (R02328, EC 2.7.7.24). Catalysed by glucose-1-phosphate thymidylyltransferase: rfbA (LY254_07920).
2) dTDP-glucose => dTDP-4-oxo-6-deoxy-D-glucose. dTDP-glucose <=> dTDP-4-oxo-6-deoxy-D-glucose + H2O (R06513, EC 4.2.1.46). Catalysed by dTDP-glucose 4,6-dehydratase: rfbB (LY254_07935).
3) dTDP-4-oxo-6-deoxy-D-glucose <=> dTDP-4-dehydro-beta-L-rhamnose (R06514, EC 5.1.3.13). Catalysed by dTDP-4-dehydrorhamnose 3,5-epimerase: rfbC (LY254_07410), rfbC (LY254_07925).
4) dTDP-4-dehydro-beta-L-rhamnose => dTDP-L-rhamnose. dTDP-L-rhamnose + NADP+ <=> dTDP-4-dehydro-beta-L-rhamnose + NADPH + H+ (R02777, EC 1.1.1.133). Catalysed by dTDP-4-dehydrorhamnose reductase: rfbD (LY254_07930).

Modules complete in this genome:
  dTDP-L-Rha biosynthesis, Glc-1P => dTDP-L-Rha (M00793)
